linamarin degradation in an organism or community that the file does not name
Subsystem of filtered-Reactions.tbl (DriesClose/Validation-PaRMMoSaHN), a genome-scale metabolic model of an organism or community that the file does not name. It holds 15 reactions and 9 genes.

reaction | equation | compartment | EC | gene rule | PMID
rxn00020_c0: cellobiose glucohydrolase | H2O + CELB => 2 beta-D-Glucose | cytosol | 3.2.1.21 | KDHFCO_01005 or KDHFCO_02295 or KDHFCO_03965 or KDHFCO_05010 or KDHFCO_05015 or KDHFCO_05270 or KDHFCO_05495 or KDHFCO_07585 or KDHFCO_09030 | -
rxn00222_c0: cellobiose glucohydrolase | H2O + CELB => 2 D-Glucose | cytosol | 3.2.1.21 | KDHFCO_01005 or KDHFCO_02295 or KDHFCO_03965 or KDHFCO_05010 or KDHFCO_05015 or KDHFCO_05270 or KDHFCO_05495 or KDHFCO_07585 or KDHFCO_09030 | -
rxn09978_c0: beta-glucosidase (methyl-alpha-D-glucoside) | H2O + alpha-Methyl-D-glucoside <=> D-Glucose + Methanol | cytosol | 3.2.1.21 | KDHFCO_01005 or KDHFCO_02295 or KDHFCO_03965 or KDHFCO_05010 or KDHFCO_05015 or KDHFCO_05270 or KDHFCO_05495 or KDHFCO_07585 or KDHFCO_09030 | -
rxn09979_c0: beta-glucosidase | H2O + beta-Methylglucoside <=> D-Glucose + Methanol | cytosol | 3.2.1.21 | KDHFCO_01005 or KDHFCO_02295 or KDHFCO_03965 or KDHFCO_05010 or KDHFCO_05015 or KDHFCO_05270 or KDHFCO_05495 or KDHFCO_07585 or KDHFCO_09030 | -
rxn03402_c0: beta-D-Glucosyl-2-coumarinate glucohydrolase | H2O + beta-D-Glucosyl-2-coumarinate => D-Glucose + 2-Coumarinate | cytosol | 3.2.1.21 | KDHFCO_01005 or KDHFCO_02295 or KDHFCO_03965 or KDHFCO_05010 or KDHFCO_05015 or KDHFCO_05270 or KDHFCO_05495 or KDHFCO_07585 or KDHFCO_09030 | -
rxn06403_c0: D-Glucoside glucohydrolase | H2O + D-Glucoside => D-Glucose + ROH | cytosol | 3.2.1.21 | KDHFCO_01005 or KDHFCO_02295 or KDHFCO_03965 or KDHFCO_05010 or KDHFCO_05015 or KDHFCO_05270 or KDHFCO_05495 or KDHFCO_07585 or KDHFCO_09030 | -
rxn06823_c0: Cyanoglycoside glucohydrolase | H2O + Cyanoglycoside => D-Glucose + Cyanohydrin | cytosol | 3.2.1.21 | KDHFCO_01005 or KDHFCO_02295 or KDHFCO_03965 or KDHFCO_05010 or KDHFCO_05015 or KDHFCO_05270 or KDHFCO_05495 or KDHFCO_07585 or KDHFCO_09030 | -
rxn15007_c0: cellobiose glucohydrolase | H2O + beta-Cellobiose => 2 beta-D-Glucose | cytosol | 3.2.1.21 | KDHFCO_01005 or KDHFCO_02295 or KDHFCO_03965 or KDHFCO_05010 or KDHFCO_05015 or KDHFCO_05270 or KDHFCO_05495 or KDHFCO_07585 or KDHFCO_09030 | -
rxn15033_c0: cellobiose glucohydrolase | H2O + alpha-Cellobiose => 2 ALPHA-D-GLUCOSE | cytosol | 3.2.1.21 | KDHFCO_01005 or KDHFCO_02295 or KDHFCO_03965 or KDHFCO_05010 or KDHFCO_05015 or KDHFCO_05270 or KDHFCO_05495 or KDHFCO_07585 or KDHFCO_09030 | -
rxn15501_c0: Cyanoglycoside glucohydrolase | H2O + Cyanoglycoside => beta-D-Glucose + Cyanohydrin | cytosol | 3.2.1.21 | KDHFCO_01005 or KDHFCO_02295 or KDHFCO_03965 or KDHFCO_05010 or KDHFCO_05015 or KDHFCO_05270 or KDHFCO_05495 or KDHFCO_07585 or KDHFCO_09030 | -
rxn15502_c0: Cyanoglycoside glucohydrolase | H2O + Cyanoglycoside => Cyanohydrin + ALPHA-D-GLUCOSE | cytosol | 3.2.1.21 | KDHFCO_01005 or KDHFCO_02295 or KDHFCO_03965 or KDHFCO_05010 or KDHFCO_05015 or KDHFCO_05270 or KDHFCO_05495 or KDHFCO_07585 or KDHFCO_09030 | -
rxn15505_c0: beta-D-Glucosyl-2-coumarinate glucohydrolase | H2O + beta-D-Glucosyl-2-coumarinate => beta-D-Glucose + 2-Coumarinate | cytosol | 3.2.1.21 | KDHFCO_01005 or KDHFCO_02295 or KDHFCO_03965 or KDHFCO_05010 or KDHFCO_05015 or KDHFCO_05270 or KDHFCO_05495 or KDHFCO_07585 or KDHFCO_09030 | -
rxn15506_c0: beta-D-Glucosyl-2-coumarinate glucohydrolase | H2O + beta-D-Glucosyl-2-coumarinate => 2-Coumarinate + ALPHA-D-GLUCOSE | cytosol | 3.2.1.21 | KDHFCO_01005 or KDHFCO_02295 or KDHFCO_03965 or KDHFCO_05010 or KDHFCO_05015 or KDHFCO_05270 or KDHFCO_05495 or KDHFCO_07585 or KDHFCO_09030 | -
rxn15575_c0: 1,4-beta-D-Glucan glucohydrolase | H2O + Cellulose => beta-D-Glucose | cytosol | 3.2.1.21 | KDHFCO_01005 or KDHFCO_02295 or KDHFCO_03965 or KDHFCO_05010 or KDHFCO_05015 or KDHFCO_05270 or KDHFCO_05495 or KDHFCO_07585 or KDHFCO_09030 | -
rxn90112_c0: Extracellular cellulose degradation | 499 H2O + Cellulose-e0 => 500 D-Glucose | extracellular space | 3.2.1.21 | KDHFCO_01005 or KDHFCO_02295 or KDHFCO_03965 or KDHFCO_05010 or KDHFCO_05015 or KDHFCO_05270 or KDHFCO_05495 or KDHFCO_07585 or KDHFCO_09030 | -